Fatty acid metabolism - Theileria parva
KEGG pathway tpv01212
Organism: Theileria parva (Eukaryotes > Protists > Alveolates > Apicomplexans)
Genes are placed on KEGG's reference pathway by orthology. The organism may not use every step.
Class: Pathway map

## Reactions
* Hexadecanoic acid => Palmitoyl-CoA. ATP + Hexadecanoic acid + CoA <=> AMP + Palmitoyl-CoA + Diphosphate (R01280, EC 6.2.1.3). Catalysed by long-chain-fatty-acid---CoA ligase: LACS5 (3501722), LACS7 (3502464), TP01_0119, TP01_0520, TP02_0107.
* (2E)-Octadecenoyl-CoA => Stearoyl-CoA. (2E)-Octadecenoyl-CoA + NADPH + H+ <=> Stearoyl-CoA + NADP+ (R07761, EC 1.3.1.93). Catalysed by very-long-chain enoyl-CoA reductase: TP03_0656.

## Modules complete in this genome
* beta-Oxidation, acyl-CoA synthesis (M00086)
